AGORA2 Ruminococcaceae nov ERR1022448: Biotin metabolism
Organism: Ruminococcaceae nov ERR1022448
3 reactions and 4 genes.

1. adenosylmethionine-8-amino-7-oxononanoate transaminase (AMAOTr), EC 2.6.1.62
   8-Amino-7-oxononanoate + S-Adenosyl-L-methionine <-> S-Adenosyl-4-methylthio-2-oxobutanoate + 7,8-Diaminononanoate  (cytosol)
   Genes: ERR1022448.contigs.RAST.CDS.1437

2. biotin-carboxyl-carrier-protein:carbon-dioxide ligase (ADP-forming) (BTNCLi)
   Holocarboxylase (biotin covalent bound to Lys residue of apoC) + ATP + Bicarbonate -> ADP + Carboxybiotin-carboxyl-carrier protein + H+ + phosphate  (cytosol)
   Genes: ERR1022448.contigs.RAST.CDS.967 and unknown gene and ERR1022448.contigs.RAST.CDS.970 and unknown gene

3. Biotin synthase (BTS4), EC 2.8.1.6
   S-Adenosyl-L-methionine + Dethiobiotin + Sulfur -> Biotin + 5-Deoxyadenosine + H+ + L-methionine  (cytosol)
   Genes: ERR1022448.contigs.RAST.CDS.2435